blankName (saracardoso/Metabolic_Models): Miscellaneous
Organism: Homo sapiens
53 reactions and 68 genes.

1. MAR05407, EC 4.2.1.1
   CO2 + H2O => carbonate  (extracellular)
   Genes: CA12 or CA2 or CA9 or CA14 or CA6 or CA1 or NAE1 or CA3 or CA4 or CA7 or CA5B or CA5A or CA8 or CA13
   Evidence: PMID 10938543, 11493685, 12713833, 12747791, 14640555, 17259996, 17504134, 17826101, 7011879, 7672338 Closed in the default model.

2. MAR05409
   carbonate => H+ + HCO3-  (extracellular) Closed in the default model.

3. MAR03955, EC 4.2.1.1
   CO2 + H2O => H+ + HCO3-  (cytosol)
   Genes: CA12 or CA2 or CA9 or CA14 or CA6 or CA1 or NAE1 or CA3 or CA4 or CA7 or CA5B or CA5A or CA8 or CA13 Closed in the default model.

4. MAR08749
   H+ + HCO3- => carbonate  (cytosol) Closed in the default model.

5. MAR03984, EC 1.11.1.6
   2 H2O2 => 2 H2O + O2  (peroxisome)
   Genes: CAT or ABTB2
   Evidence: PMID 12054464, 1657986

6. MAR04201, EC 1.11.1.6, 1.11.1.7
   H2O2 + methanol => formaldehyde + 2 H2O  (cytosol)
   Genes: PRDX6 or EPX or CAT or PXDN or PXDNL or LPO
   Evidence: PMID 12054464 Closed in the default model.

7. MAR04202, EC 1.1.1.244
   methanol + NAD+ => formaldehyde + H+ + NADH  (cytosol)
   Genes: ADHFE1 or ADH6 or PTGR3 or ADH1A or ADH7 or ADH1B or ADH5 or ADH4 or ADH1C Closed in the default model.

8. MAR05127
   NH4+ => H+ + NH3  (cytosol) Closed in the default model.

9. MAR05128
   NH4+ => H+ + NH3  (extracellular) Closed in the default model.

10. MAR05363, EC 3.6.1.25
   H2O + triphosphate => H+ + Pi + PPi  (cytosol)
   Evidence: PMID 11278456

11. MAR05406, EC 4.2.1.1
   CO2 + H2O => carbonate  (cytosol)
   Genes: CA12 or CA2 or CA9 or CA14 or CA6 or CA1 or NAE1 or CA3 or CA4 or CA7 or CA5B or CA5A or CA8 or CA13
   Evidence: PMID 10938543, 11493685, 12713833, 12747791, 14640555, 17259996, 17504134, 17826101, 7011879, 7672338 Closed in the default model.

12. MAR07794
   H2O + PPi => H+ + 2 Pi  (nucleus)
   Genes: LHPP or PPA2 or PRUNE1 or PPA1

13. MAR08617
   H2O + triphosphate => H+ + Pi + PPi  (mitochondria)

14. MAR08750
   H+ + HCO3- => carbonate  (mitochondria) Closed in the default model.

15. MAR08751, EC 4.2.1.1
   CO2 + H2O => carbonate  (mitochondria)
   Genes: CA5B or CA5A Closed in the default model.

16. MAR08752, EC 1.11.1.7, 1.11.1.8, 1.11.2.2
   H2O2 + methanol => formaldehyde + 2 H2O  (lysosome)
   Genes: MPO or TPO or PRDX6 or EPX or LPO Closed in the default model.

17. Thioredoxin (Ubiquinone 10) Reductase (NADPH), EC 1.8.1.9
   H+ + NADPH + ubiquinone => NADP+ + ubiquinol  (cytosol)
   Genes: TXNRD1
   Evidence: PMID 12435734, 8577704, 8999974

18. Thioredoxin (Ubiquinone 10) Reductase (NADH), EC 1.8.1.9
   H+ + NADH + ubiquinone => NAD+ + ubiquinol  (cytosol)
   Genes: TXNRD1
   Evidence: PMID 12435734, 8577704, 8999974

19. Steroyl Coenzyme A, Hydrogen-Donor:Oxygen Oxidoreductase Polyunsaturated Fatty Acid Biosynthesis, EC 1.14.19.1
   2 ferrocytochrome B5 + 2 H+ + O2 + palmitoyl-CoA => 2 ferricytochrome B5 + 2 H2O + palmitoleoyl-CoA  (cytosol)
   Genes: SCD or SCD5
   Evidence: PMID 15907797, 17530838, 18286258 Closed in the default model.

20. Steroyl Coenzyme A, Hydrogen-Donor:Oxygen Oxidoreductase Polyunsaturated Fatty Acid Biosynthesis, EC 1.14.19.1
   2 ferrocytochrome B5 + 2 H+ + O2 + stearoyl-CoA => 2 ferricytochrome B5 + 2 H2O + oleoyl-CoA  (cytosol)
   Genes: SCD or SCD5
   Evidence: PMID 15907797, 17530838, 18286258 Closed in the default model.

21. 2-Amino-4-Hydroxy-6- (Erythro-1, 2, 3-Trihydroxypropyl) Dihydropteridine Triphosphate Phosphohydrolase (Alkaline Optimum), EC 3.1.3.1
   3 H2O + 6-[(1S,2R)-1,2-dihydroxy-3-triphosphooxypropyl]-7,8-dihydropterin => dihydroneopterin + 2 H+ + 3 Pi  (extracellular)
   Genes: ALPL
   Evidence: PMID 1730777 Closed in the default model.

22. 3, 4-Dihydroxymandelaldehyde:NAD+ Oxidoreductase Tyrosine Metabolism, EC 1.2.1.5
   H2O + NAD+ + 3,4-dihydroxymandelaldehyde => 2 H+ + NADH + 3,4-dihydroxymandelate  (mitochondria)
   Genes: ALDH3B1 or ALDH3A1 or ALDH3B2 or ALDH1A3
   Evidence: PMID 10424772, 11958479, 3466164 Closed in the default model.

23. 3, 4-Dihydroxymandelaldehyde:NADP+ Oxidoreductase Tyrosine Metabolism, EC 1.2.1.5
   H2O + NADP+ + 3,4-dihydroxymandelaldehyde => 2 H+ + NADPH + 3,4-dihydroxymandelate  (mitochondria)
   Genes: ALDH3B1 or ALDH3A1 or ALDH3B2 or ALDH1A3
   Evidence: PMID 11790142, 12604221 Closed in the default model.

24. 3-Methoxy-4-Hydroxyphenylacetaldehyde:NAD+ Oxidoreductase Tyrosine Metabolism, EC 1.2.1.5
   H2O + NAD+ + 3-methoxy-4-hydroxyphenylacetaldehyde => 2 H+ + NADH + homovanillate  (mitochondria)
   Genes: ALDH3B1 or ALDH3A1 or ALDH3B2 or ALDH1A3
   Evidence: PMID 17379813, 18621017 Closed in the default model.

25. 3-Methoxy-4-Hydroxyphenylacetaldehyde:NADP+ Oxidoreductase Tyrosine Metabolism, EC 1.2.1.5
   H2O + NADP+ + 3-methoxy-4-hydroxyphenylacetaldehyde => 2 H+ + NADPH + homovanillate  (mitochondria)
   Genes: ALDH3B1 or ALDH3A1 or ALDH3B2 or ALDH1A3
   Evidence: PMID 1898068 Closed in the default model.

26. 3-Methoxy-4-Hydroxyphenylglycolaldehyde:NAD+ Oxidoreductase Tyrosine Metabolism, EC 1.2.1.5
   H2O + NAD+ + 3-methoxy-4-hydroxyphenylglycolaldehyde => 2 H+ + NADH + vanillylmandelate  (mitochondria)
   Genes: ALDH3B1 or ALDH3A1 or ALDH3B2 or ALDH1A3
   Evidence: PMID 17379813, 18621017 Closed in the default model.

27. 3-Methoxy-4-Hydroxyphenylglycolaldehyde:NADP+ Oxidoreductase Tyrosine Metabolism, EC 1.2.1.5
   H2O + NADP+ + 3-methoxy-4-hydroxyphenylglycolaldehyde => 2 H+ + NADPH + vanillylmandelate  (mitochondria)
   Genes: ALDH3B1 or ALDH3A1 or ALDH3B2 or ALDH1A3
   Evidence: PMID 17379813, 18621017 Closed in the default model.

28. Uroporphyrinogen I Carboxy-Lyase, EC 4.1.1.37
   4 H+ + uroporphyrinogen I <=> 4 CO2 + coproporphyrinogen I  (extracellular)
   Genes: UROD
   Evidence: PMID 17360334

29. Sterol O-Acyltransferase, EC 2.3.1.26
   cholesterol + (2E)-hexadecenoyl-CoA => cholesterol-ester-palmn + CoA  (endoplasmic reticulum)
   Genes: SOAT1 or SOAT2
   Evidence: PMID 2760547, 7822296, 9242919 Closed in the default model.

30. Glycerol-3-Phosphate 1-O-Acyltransferase, EC 2.3.1.15
   sn-glycerol-3-phosphate + (2E)-hexadecenoyl-CoA => 1-acylglycerol-3P-palmn + CoA  (cytosol)
   Genes: GPAT3 or GPAT4
   Evidence: PMID 12573444, 17170135, 17389595 Closed in the default model.

31. D-Galactosyl-N-Acetyl-D-Galactosaminyl- (N-Acetylneuraminyl)-D- Galactosyl-D-Glucosylceramide Galactohydrolase, EC 3.2.1.23
   H2O + GM1 => galactose + GM2  (extracellular)
   Genes: GLB1
   Evidence: PMID 12133002, 4475632, 5810070

32. Acyl-CoA Oxidase, EC 1.3.3.6
   butyryl-CoA + ubiquinone => crotonyl-CoA + ubiquinol  (mitochondria)
   Genes: ACOX3 or ACOX1
   Evidence: PMID 17603022, 1774065, 3597357, 6240978, 7876265 Closed in the default model.

33. Long-Chain-Acyl Coenzyme A Dehydrogenase, EC 2.3.1.86
   gamma-linolenoyl-CoA + 4 H+ + 2 malonyl-CoA + 2 NADPH + 2 O2 => 4 CO2 + 2 CoA + dihomo-gamma-linolenoyl-CoA + 2 H2O + 2 NADP+  (endoplasmic reticulum) Closed in the default model.

34. Dihydrolipoyl Dehydrogenase, EC 1.8.1.4
   H+ + H2O2 + thiocyanate <=> H2O + hypothiocyanite  (extracellular)
   Genes: LPO
   Evidence: PMID 11013238, 9665099

35. RE0936E
   H2O + beta-casomorphin => isoleucine + beta-casomorphin (1-6)  (extracellular)
   Genes: ACE2
   Evidence: PMID 10969042, 11815627 Closed in the default model.

36. RE0937E, EC 3.1.6.2
   H2O + neocasomorphin => isoleucine + neocasomorphin (1-5)  (extracellular)
   Genes: ACE2
   Evidence: PMID 10969042, 11815627 Closed in the default model.

37. RE0938E
   H2O + apelin-13 => phenylalanine + apelin-(1-12)  (extracellular)
   Genes: ACE2
   Evidence: PMID 10969042, 11384769, 11815627 Closed in the default model.

38. Peroxidase, EC 1.11.1.7
   3 H2O2 + 2 Cyanosulfurous Acid Anion => 6 H+ + 2 H2O + 2 sulfite + 2 Cyanate  (extracellular)
   Genes: LPO
   Evidence: PMID 11013238

39. 2',3'-Cyclic-Nucleotide 3'-Phosphodiesterase, EC 3.1.4.37
   H2O + 2,3-cyclic-UMP <=> H+ + 3-UMP  (extracellular)
   Genes: CNP
   Evidence: PMID 12225906

40. Chymase, EC 3.4.21.39
   2 H2O + kinetensin => leucine + phenylalanine + kinetensin 1-7  (extracellular)
   Genes: CMA1
   Evidence: PMID 1800960 Closed in the default model.

41. Carboxypeptidase A, EC 3.4.17.1
   H2O + kinetensin => leucine + kinetensin 1-8  (extracellular)
   Genes: CPA1 or CPA2 or CPA5 or CPA6
   Evidence: PMID 1800960 Closed in the default model.

42. Carboxypeptidase A, EC 3.4.17.1
   H2O + neuromedin N => leucine + neuromedin N(1-4)  (extracellular)
   Genes: CPA1 or CPA2 or CPA5 or CPA6
   Evidence: PMID 1309362 Closed in the default model.

43. Peptidyl-Dipeptidase A, EC 3.4.15.1
   H2O + N-acetyl-seryl-aspartyl-lysyl-proline => N-acetyl-seryl-aspartate + lysyl-proline  (extracellular)
   Genes: ACE2 or ACE
   Evidence: PMID 11244003 Closed in the default model.

44. Peroxidase, EC 1.11.1.7
   chloride + H+ + H2O2 <=> H2O + hypochlorite  (extracellular)
   Genes: LPO
   Evidence: PMID 10753880

45. Peroxidase, EC 1.11.1.7
   H+ + nitrite + hypochlorite <=> H2O + nitryl-chloride  (extracellular)
   Genes: LPO
   Evidence: PMID 9450756

46. Beta-Glucuronidase, EC 3.2.1.31
   H2O + gamma-CEHC-glucuronide <=> H+ + glucuronate + gamma-carboxyethyl-hydroxychroman  (extracellular)
   Genes: KL
   Evidence: PMID 10191290

47. Beta-Glucuronidase, EC 3.2.1.31
   H2O + alpha-CEHC-glucuronide => H+ + glucuronate + 3-carboxy-alpha-chromanol  (extracellular)
   Genes: KL
   Evidence: PMID 10191290, 10690708, 11087858, 11818531 Closed in the default model.

48. P-Cresol Sulfate Formation from P-Cresol
   PAPS + P-Cresol => PAP + P-Cresol Sulfate  (cytosol)
   Genes: SULT1A1
   Evidence: PMID 19667173, 22306194 Closed in the default model.

49. Oxaloacetate Decarboxylase
   H+ + OAA => CO2 + pyruvate  (cytosol) Closed in the default model.

50. Transport of De-Fuc Form of Pa6, Lysosomal
   de-Fuc form of PA6 (wo peptide linkage) [cytosol] <=> de-Fuc form of PA6 (wo peptide linkage) [lysosome]

51. 2-Deoxyuridine 5-Diphosphate:Oxidized-Thioredoxin 2-Oxidoreductase, EC 1.17.4.1
   dADP + H2O + oxidized thioredoxin => ADP + thioredoxin  (mitochondria)
   Genes: (RRM2B and TXN2 and RRM1 and RRM2) or (RRM2B and TXN and RRM1 and RRM2)
   Evidence: PMID 5553404, 5671058

52. NADPH:Oxidized-Thioredoxin Oxidoreductase, EC 1.8.1.9
   NADP+ + thioredoxin => H+ + NADPH + oxidized thioredoxin  (mitochondria)
   Genes: TXNRD2 or TXNRD1
   Evidence: PMID 5553404, 5671058

53. 2-Deoxyuridine 5-Diphosphate:Oxidized-Thioredoxin 2-Oxidoreductase, EC 1.17.4.1
   dGDP + H2O + oxidized thioredoxin => GDP + thioredoxin  (mitochondria)
   Genes: (RRM2B and TXN2 and RRM1 and RRM2) or (RRM2B and TXN and RRM1 and RRM2)
   Evidence: PMID 5553404, 5671058

Genes: CA12, CA2, CA9, CA14, CA6, CA1, NAE1, CA3, CA4, CA7, CA5B, CA5A, CA8, CA13, CAT, ABTB2, PRDX6, EPX, PXDN, PXDNL, LPO, ADHFE1, ADH6, PTGR3, ADH1A, ADH7, ADH1B, ADH5, ADH4, ADH1C, LHPP, PPA2, PRUNE1, PPA1, MPO, TPO, TXNRD1, SCD, SCD5, ALPL, ALDH3B1, ALDH3A1, ALDH3B2, ALDH1A3, UROD, SOAT1, SOAT2, GPAT3, GPAT4, GLB1, RRM2B, TXN2, RRM1, RRM2, TXN, TXNRD2, ACOX3, ACOX1, ACE2, CNP, CMA1, CPA1, CPA2, CPA5, CPA6, ACE, KL, SULT1A1